PWY-8140 in an organism or community that the file does not name
Subsystem of L_acidophilus_NCFM (cumbof/muODE), a genome-scale metabolic model of an organism or community that the file does not name. It holds 5 reactions and 2 genes.

reaction | equation | compartment | EC | gene rule | PMID
glutamine racemase | L-Glutamine <-> D-Glutamine | cytosol | 5.1.1.10, 5.1.1.1 | NC_006814_3_254 or NC_006814_3_706 | -
serine racemase | L-Serine <-> D-Serine | cytosol | 5.1.1.10, 5.1.1.1 | NC_006814_3_254 or NC_006814_3_706 | -
ornithine racemase | Ornithine <-> D-Ornithine | cytosol | 5.1.1.10, 5.1.1.1 | NC_006814_3_254 or NC_006814_3_706 | -
2-Amino-3-mercaptopropionic acid racemase | L-Cysteine <-> D-Cysteine | cytosol | 5.1.1.10, 5.1.1.1 | NC_006814_3_254 or NC_006814_3_706 | -
amino-acid racemase | L-Amino acid <-> D-Amino acid | cytosol | 5.1.1.10, 5.1.1.1 | NC_006814_3_254 or NC_006814_3_706 | -

Genes: NC_006814_3_254, NC_006814_3_706